Flagellar assembly - Serratia marcescens subsp. marcescens Db11
KEGG pathway smac02040
Organism: Serratia marcescens subsp. marcescens Db11 (Prokaryotes > Bacteria > Enterobacteria > Serratia)
Derived from the reference map by orthology, which does not show that the pathway is active here.
Class: Cellular Processes > Cell motility

Genes
* fliE (SMDB11_2194): flagellar basal-body component [K02408]
* fliF (SMDB11_2195): flagellar basal-body MS-ring and collar protein [K02409]
* fliG (SMDB11_2196): flagellar motor switch protein [K02410]
* fliH (SMDB11_2197): flagellar assembly protein [K02411]
* fliI (SMDB11_2198): flagellum-specific ATP synthase [K02412; EC 7.4.2.8]
* fliJ (SMDB11_2199): flagellar protein [K02413]
* fliK (SMDB11_2200): flagellar hook-length control protein [K02414]
* fliL (SMDB11_2201): flagellar biosynthesis protein [K02415]
* fliM (SMDB11_2202): flagellar motor switching and energizing component [K02416]
* fliN (SMDB11_2203): flagellar motor switch protein FliN [K02417]
* fliO (SMDB11_2204): flagellar protein FliO [K02418]
* fliP (SMDB11_2205): flagellar biosynthetic protein FliP [K02419]
* fliQ (SMDB11_2206): flagellar biosynthesis protein [K02420]
* fliR (SMDB11_2207): flagellar export pore protein [K02421]
* flhE (SMDB11_2224): flagellar protein [K03516]
* flhA (SMDB11_2225): predicted flagellar export pore protein [K02400]
* flhB (SMDB11_2226): predicted flagellar export pore protein [K02401]
* flgA (SMDB11_2220): assembly protein for flagellar basal-body periplasmic P ring [K02386]
* flgB (SMDB11_2219): flagellar component of cell-proximal portion of basal-body rod [K02387]
* flgC (SMDB11_2218): flagellar component of cell-proximal portion of basal-body rod [K02388]
* flgD (SMDB11_2217): flagellar hook assembly protein [K02389]
* flgE (SMDB11_2216): flagellar hook protein [K02390]
* flgF (SMDB11_2215): flagellar component of cell-proximal portion of basal-body rod [K02391]
* flgG (SMDB11_2214): flagellar component of cell-distal portion of basal-body rod [K02392]
* flgH (SMDB11_2213): flagellar protein of basal-body outer-membrane L ring [K02393]
* flgI (SMDB11_2212): predicted flagellar basal body protein [K02394]
* flgJ (SMDB11_2211): predicted flagellar basal body protein [K02395]
* flgK (SMDB11_2209): flagellar hook-filament junction protein 1 [K02396]
* flgL (SMDB11_2208): flagellar hook-filament junction protein [K02397]
* fliC (SMDB11_2186): flagellin [K02406]
* fliD (SMDB11_2187): flagellar filament capping protein [K02407]
* fliS (SMDB11_2188): flagellar protein potentiates polymerization [K02422]
* fliT (SMDB11_2189): flagellar protein [K02423]
* motA (SMDB11_2236): chemotaxis protein MotA, motility protein A [K02556]
* motB (SMDB11_2235): chemotaxis protein MotB, motility protein B [K02557]
* flgM (SMDB11_2221): anti-sigma factor for FliA, sigma 28 [K02398]
* flgN (SMDB11_2222): export chaperone for FlgK and FlgL [K02399]
* fliY (SMDB11_2182): cystine ABC transporter, substrate-binding protein [K02424]
* fliZ (SMDB11_2184): flagella biosynthesis protein FliZ [K02425]
* rpoD (SMDB11_3532): RNA polymerase sigma factor RpoD [K03086]
* flhD (SMDB11_2238): DNA-binding transcriptional dual regulator with FlhC [K02403]
* flhC (SMDB11_2237): DNA-binding transcriptional dual regulator with FlhD [K02402]
* rpoN (SMDB11_3604): RNA polymerase factor sigma-54 [K03092]
* fliA (SMDB11_2185): flagellar biosynthesis sigma factor [K02405]
